Polyketide sugar unit biosynthesis in Lactococcus garvieae (strain ATCC 49156 / DSM 6783 / NCIMB 13208 / YT-3)
Subsystem of Path2Models BMID000000141281, a genome-scale metabolic model of Lactococcus garvieae (strain ATCC 49156 / DSM 6783 / NCIMB 13208 / YT-3). It holds 4 reactions and 8 genes.
The model assigns no subsystems; reactions are grouped by the KEGG pathway of their KEGG reaction, so a group may be only a fragment of its pathway. Arrows are two-way because the pipeline did not curate directions.

reaction | equation | compartment | EC | gene rule | PMID
dTDP-6-deoxy-L-talose:NADP+ 4-oxidoreductase | H(+) + dTDP-4-dehydro-6-deoxy-L-mannose(2-) + NADPH ⇌ NADP(+) + dTDP-6-deoxy-beta-L-mannose | intracellular | 1.1.1.133, 1.1.1.134 | LCGT_0113 or MetaCyc_GH14_122_MONOMER or MetaCyc_GH14_178_MONOMER | -
dTDP-4-dehydro-6-deoxy-D-glucose 3,5-epimerase | dTDP-4-dehydro-6-deoxy-L-mannose(2-) ⇌ dTDP-4-dehydro-6-deoxy-alpha-D-glucose | intracellular | 5.1.3.13 | LCGT_0110 or MetaCyc_GH14_178_MONOMER | -
dTDPglucose 4,6-hydro-lyase | H2O + dTDP-4-dehydro-6-deoxy-alpha-D-glucose ⇌ dTDP-alpha-D-glucose | intracellular | 4.2.1.46 | LCGT_0112 or MetaCyc_GH14_121_MONOMER | -
dTTP:alpha-D-glucose-1-phosphate thymidylyltransferase | H(+) + diphosphate(3-) + dTDP-alpha-D-glucose ⇌ H(+) + dTTP(3-) + alpha-D-glucose 1-phosphate(2-) | intracellular | 2.7.7.24, 2.7.7.33 | LCGT_0109 or MetaCyc_GH14_118_MONOMER | -

Genes: LCGT_0113, MetaCyc_GH14_122_MONOMER, MetaCyc_GH14_178_MONOMER, LCGT_0110, LCGT_0112, MetaCyc_GH14_121_MONOMER, LCGT_0109, MetaCyc_GH14_118_MONOMER